Phosphatidylinositol phosphate metabolism in Homo sapiens
Subsystem of model_modified (SysBioChalmers/EnzymeConstrained_humanModels), a genome-scale metabolic model of Homo sapiens. It holds 17 reactions and 16 genes.

reaction | equation | compartment | EC | gene rule | PMID
GPIMTer_L: Glcn-Acylpi Mannosyltransferase, Endoplasmic Reticulum | 0.1 dolichyl-phosphate-D-mannose + glucosaminyl-acylphosphatidylinositol -> 0.1 dolichyl-phosphate + H+ + mgacpail heparan sulfate | endoplasmic reticulum | 1.1.1.44 | PIGM or PIGX | 11226175, 15635094
H2MTer_U: H2 Mannosyltransferase, Endoplasmic Reticulum | mgacpail heparan sulfate + 0.1 Dolichyl Phosphate D-Mannose, Human Uterine Homolog -> H+ + m2gacpail heparan sulfate + 0.1 Dolichyl Phosphate | endoplasmic reticulum | 4.6.1.2 | PIGV | 15623507
H3MTer_U: H3 Mannosyltransferase, Endoplasmic Reticulum | m2gacpail heparan sulfate + 0.1 Dolichyl Phosphate D-Mannose, Human Uterine Homolog -> H+ + m3gacpail heparan sulfate + 0.1 Dolichyl Phosphate | endoplasmic reticulum | - | PIGB | 8861954
GPIMTer_U: Glcn-Acylpi Mannosyltransferase, Endoplasmic Reticulum | glucosaminyl-acylphosphatidylinositol + 0.1 Dolichyl Phosphate D-Mannose, Human Uterine Homolog -> H+ + mgacpail heparan sulfate + 0.1 Dolichyl Phosphate | endoplasmic reticulum | 1.1.1.44 | PIGM or PIGX | 11226175, 15635094
H5MTer_U: H5 Mannosyltransferase, Endoplasmic Reticulum | emgacpail heparan sulfate + 0.1 Dolichyl Phosphate D-Mannose, Human Uterine Homolog -> H+ + memgacpail heparan sulfate + 0.1 Dolichyl Phosphate | endoplasmic reticulum | - | PIGV | 15623507
BMTer_U: B Mannosyltransferase, Endoplasmic Reticulum | memgacpail heparan sulfate + 0.1 Dolichyl Phosphate D-Mannose, Human Uterine Homolog -> H+ + m2emgacpail heparan sulfate + 0.1 Dolichyl Phosphate | endoplasmic reticulum | - | PIGB | 8861954
H6MTer_U: H6 Mannosyltransferase, Endoplasmic Reticulum | m2emgacpail heparan sulfate + 0.1 Dolichyl Phosphate D-Mannose, Human Uterine Homolog -> H+ + m3emgacpail heparan sulfate + 0.1 Dolichyl Phosphate | endoplasmic reticulum | - | PIGZ | 15208306
H7MTer_U: H7 Mannosyltransferase, Endoplasmic Reticulum | em2emgacpail heparan sulfate + 0.1 Dolichyl Phosphate D-Mannose, Human Uterine Homolog -> H+ + mem2emgacpail heparan sulfate + 0.1 Dolichyl Phosphate | endoplasmic reticulum | - | PIGZ | 15208306
RE1447N: Phosphatidylinositol-3,4-Bisphosphate 4-Phosphatase | H2O + phosphatidylinositol-4,5-bisphosphate <-> 1-phosphatidyl-1D-myo-inositol-5-phosphate + Pi | nucleus | 3.1.3.66 | - | 11756679, 7556092, 7567999, 9295334, 9356448
RE1448N: Phosphatidylinositol-3,4,5-Trisphosphate 3-Phosphatase | 1-phosphatidyl-1D-myo-inositol-5-phosphate + H2O <-> PI pool + Pi | nucleus | 3.1.3.67 | - | 7556092, 9367831
RE2973N: Phosphatidylinositol 3-Kinase | 1-phosphatidyl-1D-myo-inositol-5-phosphate + ATP -> ADP + H+ + phosphatidylinositol-3,5-bisphosphate | nucleus | 2.7.1.137 | PIK3C2A or PIK3C2B | 10358929, 11493657, 9043658, 9211928
RE3273C: Phospholipase D | H2O + PI pool <-> H+ + inositol + phosphatidate-LD-TAG pool | cytosol | 3.1.4.4 | PLD2 | 3135804
RE3273R: Phospholipase D | H2O + PI pool <-> H+ + inositol + phosphatidate-LD-TAG pool | endoplasmic reticulum | 3.1.4.4 | PLD1 | 3135804
RE1447M: Phosphatidylinositol-3,4-Bisphosphate 4-Phosphatase | H2O + phosphatidylinositol-4,5-bisphosphate <-> Pi + 1-phosphatidyl-1D-myo-inositol-5-phosphate | mitochondria | 3.1.3.66 | OXSM | 11756679, 7556092, 7567999, 9295334, 9356448
RE2972M: 1-Phosphatidylinositol 4-Kinase | ATP + 1-phosphatidyl-1D-myo-inositol-5-phosphate -> ADP + H+ + phosphatidylinositol-4,5-bisphosphate | mitochondria | 2.7.1.67 | PI4KB or PI4KA | 10358929, 11493657, 7961848, 9211928
RE1957R: 1-Phosphatidylinositol-4-Phosphate 5-Kinase | ATP + phosphatidylinositol-3,5-bisphosphate -> ADP + H+ + phosphatidylinositol-3,4,5-trisphosphate | endoplasmic reticulum | 2.7.1.68 | PIP4K2A or PIP4K2C or PIP4K2B | 10231032, 10358929, 11493657, 9211928
RE3268R: Phosphatidylinositol-3,4,5-Trisphosphate 3-Phosphatase | H2O + phosphatidylinositol-3,4,5-trisphosphate <-> phosphatidylinositol-3,5-bisphosphate + Pi | endoplasmic reticulum | 3.1.3.67 | TPTE2 | 7556092